AGORA2 Klebsiella pneumoniae subsp pneumoniae KPNIH11: Transport
Organism: Klebsiella pneumoniae subsp pneumoniae KPNIH11
8 reactions.
Reactions are grouped by the subsystem they have in other AGORA2 strains.

1. 5-aminosalicylic acid ABC transporter, periplasmatic
   5-Aminosalicylic Acid (Mesalamine) [periplasm] + ATP [cytoplasm] + H2O [cytoplasm] → 5-Aminosalicylic Acid (Mesalamine) [cytoplasm] + ADP [cytoplasm] + H+ [cytoplasm] + phosphate [cytoplasm]

2. N-Acetyl-5-Aminosalicylic Acid ABC transporter, periplasmatic
   N-Acetyl-5-Aminosalicylic Acid [cytoplasm] + ATP [cytoplasm] + H2O [cytoplasm] → N-Acetyl-5-Aminosalicylic Acid [periplasm] + ADP [cytoplasm] + H+ [cytoplasm] + phosphate [cytoplasm]

3. N-Acetylisoniazid ABC transporter, periplasmatic
   N-Acetylisoniazid [cytoplasm] + ATP [cytoplasm] + H2O [cytoplasm] → N-Acetylisoniazid [periplasm] + ADP [cytoplasm] + H+ [cytoplasm] + phosphate [cytoplasm]

4. Benzoate Transport (Diffusion), periplasmatic
   benzoate [periplasm] ⇌ benzoate [cytoplasm]

5. Isoniazid ABC transporter, periplasmatic
   ATP [cytoplasm] + H2O [cytoplasm] + Isoniazid [periplasm] → ADP [cytoplasm] + H+ [cytoplasm] + Isoniazid [cytoplasm] + phosphate [cytoplasm]

6. Mucolactone diffusion extracellular to periplasm
   mucolactone [extracellular] ⇌ mucolactone [periplasm]

7. Mucolactone transport in via proton symport reversible periplasmatic
   H+ [periplasm] + mucolactone [periplasm] ⇌ H+ [cytoplasm] + mucolactone [cytoplasm]

8. Trimethylamine N-oxide transport via proton symport, reversible, periplasmatic
   H+ [periplasm] + Trimethylamine N-oxide [periplasm] ⇌ H+ [cytoplasm] + Trimethylamine N-oxide [cytoplasm]